L-phenylalanine degradation II (anaerobic) in Acutalibacter muris
Subsystem of KB18 (AGStecher/OMM12-Resource), a genome-scale metabolic model of Acutalibacter muris. It holds 4 reactions and 2 genes.

1. L-Tryptophan:2-oxoglutarate aminotransferase (rxn00483_c0), EC 2.6.1.1, 2.6.1.57, 2.6.1.27
   2-Oxoglutarate + L-Tryptophan ⇌ L-Glutamate + Indolepyruvate  (cytosol)
   Genes: QQR32018_1

2. L-Phenylalanine:2-oxoglutarate aminotransferase (rxn00493_c0), EC 2.6.1.1, 2.6.1.57, 2.6.1.27
   2-Oxoglutarate + L-Phenylalanine ⇌ L-Glutamate + Phenylpyruvate  (cytosol)
   Genes: QQR32018_1

3. 5-Hydroxy-L-tryptophan:2-oxoglutarate aminotransferase (rxn01947_c0), EC 2.6.1.1, 2.6.1.57, 2.6.1.27
   2-Oxoglutarate + 5-Hydroxy-L-tryptophan ⇌ L-Glutamate + 5-Hydroxyindolepyruvate  (cytosol)
   Genes: QQR32018_1

4. Phenylacetaldehyde:NAD+ oxidoreductase (rxn01840_c0), EC 1.2.1.5
   H2O + NAD + alpha-Tolualdehyde ⇌ H+ + NADH + PACT  (cytosol)
   Genes: QQR29903_1

Genes: QQR32018_1, QQR29903_1